Pyrimidine metabolism in Lactiplantibacillus plantarum
Subsystem of Lactobacillus plantarum strain Nizo2256 (Tjmoutinho/Lactobacillus), a genome-scale metabolic model of Lactiplantibacillus plantarum. It holds 43 reactions and 44 genes.
The model file names no subsystems; reactions are grouped by the subsystem or pathway that their identifiers have in BiGG, VMH, KEGG or MetaCyc, so a group may be only a fragment of its pathway.

- ATP + CMP + H+ <-> ADP + CDP in the cytosol. ATP:CMP phosphotransferase (EC 2.7.4.14, 2.7.4.25), encoded by 1590_._227_._peg_._398.
- CDP + trdrd -> H2O + dCDP + trdox in the cytosol. 2'-Deoxycytidine diphosphate:oxidized-thioredoxin 2'-oxidoreductase (EC 1.17.4.1), encoded by (1590_._227_._peg_._1007 or 1590_._227_._peg_._2156) and (1590_._227_._peg_._2157 or 1590_._227_._peg_._65) and (1590_._227_._peg_._2159 or 1590_._227_._peg_._64).
- ATP + dCDP <-> ADP + dCTP in the cytosol. ATP:dCDP phosphotransferase (EC 2.7.4.6), encoded by 1590_._227_._peg_._793.
- ATP + H+ + dCMP <-> ADP + dCDP in the cytosol. ATP:dCMP phosphotransferase (EC 2.7.4.14, 2.7.4.25), encoded by 1590_._227_._peg_._398.
- NADPH + H+ + trdox <-> NADP + trdrd in the cytosol. NADPH:oxidized-thioredoxin oxidoreductase (EC 1.6.4.5, 1.8.1.9), encoded by 1590_._227_._peg_._131 or 1590_._227_._peg_._652.
- CTP + trdrd -> H2O + dCTP + trdox in the cytosol. 2'-Deoxyuridine 5'-triphosphate:oxydized-thioredoxin 2'-oxidoreductase (EC 1.17.4.2), encoded by 1590_._227_._peg_._2154 or 1590_._227_._peg_._548.
- UTP + trdrd -> H2O + dUTP + trdox in the cytosol. 2'-Deoxyuridine 5'-triphosphate:oxydized-thioredoxin 2'-oxidoreductase (EC 1.17.4.2), encoded by 1590_._227_._peg_._2154 or 1590_._227_._peg_._548.
- ATP + dUDP <-> ADP + dUTP in the cytosol. ATP:dUDP phosphotransferase (EC 2.7.4.6), encoded by 1590_._227_._peg_._793.
- H2O + dUTP -> PPi + 2 H+ + dUMP in the cytosol. dUTP nucleotidohydrolase (EC 3.6.1.19, 3.6.1.23), encoded by 1590_._227_._peg_._42 or 1590_._227_._peg_._446.
- ATP + Deoxyuridine <-> ADP + H+ + dUMP in the cytosol. ATP:deoxyuridine 5'-phosphotransferase (EC 2.7.1.21), encoded by 1590_._227_._peg_._2427.
- ATP + H+ + dUMP <-> ADP + dUDP in the cytosol. ATP:dUMP phosphotransferase (EC 2.7.4.4, 2.7.4.9), encoded by 1590_._227_._peg_._1354.
- 5-10-Methylenetetrahydrofolate + dUMP -> dTMP + Dihydrofolate in the cytosol. 5,10-Methylenetetrahydrofolate:dUMP C-methyltransferase (EC 2.1.1.45), encoded by 1590_._227_._peg_._387.
- ATP + Thymidine <-> ADP + H+ + dTMP in the cytosol. ATP:thymidine 5'-phosphotransferase (EC 2.7.1.21), encoded by 1590_._227_._peg_._2427.
- ATP + H+ + dTMP <-> ADP + dTDP in the cytosol. ATP:dTMP phosphotransferase (EC 2.7.4.12, 2.7.4.13, 2.7.4.9), encoded by 1590_._227_._peg_._73.
- ATP + dTDP <-> ADP + TTP in the cytosol. ATP:dTDP phosphotransferase (EC 2.7.4.6), encoded by 1590_._227_._peg_._793.
- UDP + trdrd -> H2O + dUDP + trdox in the cytosol. 2'-Deoxyuridine 5'-diphosphate:oxidized-thioredoxin 2'-oxidoreductase (EC 1.17.4.1), encoded by (1590_._227_._peg_._1007 or 1590_._227_._peg_._2156) and (1590_._227_._peg_._2157 or 1590_._227_._peg_._65) and (1590_._227_._peg_._2159 or 1590_._227_._peg_._64).
- ATP + CDP <-> ADP + CTP in the cytosol. ATP:CDP phosphotransferase (EC 2.7.4.6), encoded by 1590_._227_._peg_._793.
- ATP + NH3 + UTP <-> ADP + Phosphate + CTP + 2 H+ in the cytosol. UTP:ammonia ligase(ADP-forming) (EC 6.3.4.2), encoded by 1590_._227_._peg_._299 or 1590_._227_._peg_._144.
- H2O + H+ + dCMP -> NH3 + dUMP in the cytosol. dCMP aminohydrolase (EC 3.5.4.12), encoded by 1590_._227_._peg_._1779.
- PRPP + Orotate -> PPi + H+ + Orotidylic acid in the cytosol. Orotidine-5'-phosphate:diphosphate phospho-alpha-D-ribosyl-transferase (EC 2.4.2.10), encoded by 1590_._227_._peg_._1026 or 1590_._227_._peg_._1047.
- H+ + Orotidylic acid -> CO2 + UMP in the cytosol. orotidine-5'-phosphate carboxy-lyase (UMP-forming) (EC 4.1.1.23), encoded by 1590_._227_._peg_._1027.
- GTP + Uridine <-> GDP + H+ + UMP in the cytosol. GTP:uridine 5'-phosphotransferase (EC 2.7.1.48), encoded by 1590_._227_._peg_._594.
- ATP + H+ + UMP <-> ADP + UDP in the cytosol. ATP:UMP phosphotransferase (EC 2.7.4.14, 2.7.4.22, 2.7.4.4), encoded by 1590_._227_._peg_._2110 or 1590_._227_._peg_._1354.
- ATP + Uridine <-> ADP + H+ + UMP in the cytosol. ATP:uridine 5'-phosphotransferase (EC 2.7.1.48), encoded by 1590_._227_._peg_._594.
- ITP + Uridine <-> H+ + IDP + UMP in the cytosol. ITP:uridine 5'-phosphotransferase (EC 2.7.1.48), encoded by 1590_._227_._peg_._594.
- ITP + Cytidine <-> CMP + H+ + IDP in the cytosol. ITP:cytidine 5'-phosphotransferase (EC 2.7.1.48), encoded by 1590_._227_._peg_._398.
- H2O + S-Dihydroorotate <-> H+ + N-Carbamoyl-L-aspartate in the cytosol. (S)-Dihydroorotate amidohydrolase (EC 3.5.2.3), encoded by 1590_._227_._peg_._1031.
- GTP + Cytidine <-> GDP + CMP + H+ in the cytosol. GTP:cytidine 5'-phosphotransferase (EC 2.7.1.-, 2.7.1.48), encoded by 1590_._227_._peg_._594.
- H2O + 2',3'-Cyclic CMP -> H+ + 3'-CMP in the cytosol. 2',3'-Cyclic CMP 3'-nucleotidohydrolase (EC 3.1.4.16), encoded by 1590_._227_._peg_._452.
- NAD + Hydrouracil <-> NADH + H+ + Uracil in the cytosol. 5,6-Dihydrouracil:NAD+ oxidoreductase (EC 1.3.1.1), encoded by 1590_._227_._peg_._2945.
- Uracil + ribose-5-phosphate -> H2O + Pseudouridine 5'-phosphate in the cytosol. uracil hydro-lyase (adding D-ribose 5-phosphate;pseudouridine-5'-phosphate-forming) (EC 3.2.-.-, 4.2.1.70), encoded by 1590_._227_._peg_._1651 and 1590_._227_._peg_._2585 and 1590_._227_._peg_._403.
- Uracil + PRPP -> PPi + H+ + UMP in the cytosol. UMP:diphosphate phospho-alpha-D-ribosyltransferase (EC 2.4.2.9), encoded by (1590_._227_._peg_._1033 or 1590_._227_._peg_._1652) and 1590_._227_._peg_._2432.
- Phosphate + Uridine <-> Uracil + Ribose 1-phosphate in the cytosol. Uridine:phosphate alpha-D-ribosyltransferase (EC 2.4.2.2, 2.4.2.3), encoded by 1590_._227_._peg_._2857.
- H2O + 2',3'-Cyclic UMP -> H+ + 3'-UMP in the cytosol. 2',3'-Cyclic UMP 3'-nucleotidohydrolase (EC 3.1.4.16), encoded by 1590_._227_._peg_._452.
- H2O + 2 ATP + L-Glutamine + H2CO3 -> 2 ADP + Phosphate + L-Glutamate + 2 H+ + Carbamoylphosphate in the cytosol. hydrogen-carbonate:L-glutamine amido-ligase (ADP-forming, carbamate-phosphorylating) (EC 6.3.5.5), encoded by (1590_._227_._peg_._1029 or 1590_._227_._peg_._1654 or 1590_._227_._peg_._325) and (1590_._227_._peg_._1030 or 1590_._227_._peg_._1653 or 1590_._227_._peg_._326).
- L-Aspartate + Carbamoylphosphate -> Phosphate + H+ + N-Carbamoyl-L-aspartate in the cytosol. Carbamoyl-phosphate:L-aspartate carbamoyltransferase (EC 2.1.3.2), encoded by 1590_._227_._peg_._1032.
- ATP + Cytidine <-> ADP + CMP + H+ in the cytosol. ATP:cytidine 5'-phosphotransferase (EC 2.7.1.-, 2.7.1.213, 2.7.1.48), encoded by 1590_._227_._peg_._594.
- H2O + H+ + Deoxycytidine -> NH3 + Deoxyuridine in the cytosol. Deoxycytidine aminohydrolase (EC 3.5.4.14, 3.5.4.5), encoded by 1590_._227_._peg_._1366.
- H2O + H+ + Cytidine -> NH3 + Uridine in the cytosol. Cytidine aminohydrolase (EC 3.5.4.5), encoded by 1590_._227_._peg_._1366.
- NAD + Dihydrothymine <-> NADH + H+ + Thymine in the cytosol. 5,6-Dihydrothymine:NAD+ oxidoreductase (EC 1.3.1.1), encoded by 1590_._227_._peg_._2945.
- ATP + UDP <-> ADP + UTP in the cytosol. ATP:UDP phosphotransferase (EC 2.7.4.6), encoded by 1590_._227_._peg_._793.
- H2O + ATP + L-Glutamine + UTP -> ADP + Phosphate + L-Glutamate + CTP + 2 H+ in the cytosol. UTP:L-glutamine amido-ligase (ADP-forming) (EC 6.3.4.2), encoded by 1590_._227_._peg_._299 or 1590_._227_._peg_._144.
- UTP + Cytidine <-> UDP + CMP + H+ in the cytosol. UTP:cytidine 5'-phosphotransferase (EC 2.7.1.48), encoded by 1590_._227_._peg_._594.